Lipopolysaccharide Biosynthesis / Recycling in Microbacterium humi DSM 21799
Subsystem of EMBL GEMs Microbacterium humi DSM 21799, a genome-scale metabolic model of Microbacterium humi DSM 21799. It holds 4 reactions.
The model file names no subsystems; reactions are grouped by the subsystem or pathway that their identifiers have in BiGG, VMH, KEGG or MetaCyc, so a group may be only a fragment of its pathway.

- Undecaprenyl phosphate + UDPgalactose → UMP + Undecaprenyl-diphosphate-galactose in the cytosol. Galactosyltransferase LPS O antigen biosynthesis, no gene assigned.
- DTDP-L-rhamnose + Undecaprenyl-diphosphate-galactose → DTDP + H+ + Undecaprenyl-diphosphate-galactose-rhamnose in the cytosol. Rhamnosyl transferase LPS O antigen biosynthesis, no gene assigned.
- GDP-D-mannose + Undecaprenyl-diphosphate-galactose-rhamnose → GDP + H+ + Undecaprenyl-diphosphate-galactose-rhamnose-mannose in the cytosol. Mannosyl transferase LPS O antigen biosynthesis, no gene assigned.
- Undecaprenyl-diphosphate-galactose-rhamnose-mannose + CDP-abequose → CDP + H+ + Undecaprenyl diphosphate galactose-rhamnose-mannose-abequose in the cytosol. Abequosyl transferase LPS O antigen biosynthesis, no gene assigned.